Inorganic Ion Transport and Metabolism in Desulfocurvibacter africanus subsp. africanus str. Walvis Bay
Subsystem of KBase model GCF_000212675.2, a genome-scale metabolic model of Desulfocurvibacter africanus subsp. africanus str. Walvis Bay. It holds 7 reactions and 18 genes.
The model file names no subsystems; reactions are grouped by the subsystem or pathway that their identifiers have in BiGG, VMH, KEGG or MetaCyc, so a group may be only a fragment of its pathway.

1. Cadmium-translocating P-type ATPase, EC 3.6.3.3, 3.6.3.46, 3.A.3.-.-
   H2O [cytosol] + ATP [cytosol] + Cd2+ [cytosol] → ADP [cytosol] + Phosphate [cytosol] + H+ [cytosol] + Cd2+ [extracellular space]
   Genes: DESAF_RS18655 and DESAF_RS04625 and DESAF_RS09720 and DESAF_RS12790

2. iron (II) transport via ABC system
   H2O [cytosol] + ATP [cytosol] + Fe2+ [extracellular space] → ADP [cytosol] + Phosphate [cytosol] + H+ [cytosol] + Fe2+ [cytosol]
   Genes: DESAF_RS04765

3. phosphate-transporting ATPase, EC 3.6.3.27, 3.A.1.7.-, 7.3.2.1
   H2O [cytosol] + ATP [cytosol] + Phosphate [extracellular space] ⇌ ADP [cytosol] + 2 Phosphate [cytosol] + H+ [cytosol]
   Genes: DESAF_RS09470 and DESAF_RS09980 and DESAF_RS09475 and DESAF_RS09975 and DESAF_RS09990 and DESAF_RS09480 and DESAF_RS04375 and DESAF_RS09985 and DESAF_RS12305

4. zinc transport via ABC system, EC 3.A.1.15.-, 7.2.2.s
   H2O [cytosol] + ATP [cytosol] + Zn2+ [extracellular space] → ADP [cytosol] + Phosphate [cytosol] + Zn2+ [cytosol] + H+ [cytosol]
   Genes: DESAF_RS05315 and DESAF_RS08285 and DESAF_RS05320

5. K(+)-importing ATPase, EC 3.6.3.10, 3.6.3.12, 7.2.2.d
   H2O [cytosol] + ATP [cytosol] + K+ [extracellular space] → ADP [cytosol] + Phosphate [cytosol] + H+ [cytosol] + K+ [cytosol]
   Genes: DESAF_RS14035

6. ATP phosphohydrolase (ferric-ion-transporting), EC 3.6.3.30, 7.2.2.e
   H2O [cytosol] + ATP [cytosol] + fe3 [extracellular space] → ADP [cytosol] + Phosphate [cytosol] + H+ [cytosol] + fe3 [cytosol]

7. Mercury (Hg+2) ABC transporter
   H2O [cytosol] + ATP [cytosol] + Hg2+ [cytosol] → ADP [cytosol] + Phosphate [cytosol] + H+ [cytosol] + Hg2+ [extracellular space]
   Genes: DESAF_RS18655 and DESAF_RS04625 and DESAF_RS09720 and DESAF_RS12790

Genes: DESAF_RS18655, DESAF_RS04625, DESAF_RS09720, DESAF_RS12790, DESAF_RS04765, DESAF_RS09470, DESAF_RS09980, DESAF_RS09475, DESAF_RS09975, DESAF_RS09990, DESAF_RS09480, DESAF_RS04375, DESAF_RS09985, DESAF_RS12305, DESAF_RS05315, DESAF_RS08285, DESAF_RS05320, DESAF_RS14035